One subsystem of Clostridium bifermentans ATCC 19299 (qBioTurin/EpiCell_CDifficile), a genome-scale metabolic model of Paraclostridium bifermentans ATCC 19299: 16 reactions and 21 genes.

1. Hexosaminidase, EC 3.2.1.52
   N,N-diacetylchitobiose + H2O <=> 2 N-acetyl-D-glucosamine  (cytosol)
   Genes: g.208271.CDS.2886

2. CDPglucose 4,6-hydro-lyase
   CDPglucose => CDP-4-dehydro-6-deoxy-D-glucose + H2O  (cytosol)
   Genes: g.208271.CDS.750

3. CMP Sialic Acid Synthase
   N-acetylneuraminate + CTP => CMP-N-acetyl-beta-neuraminate(2-) + Diphosphate  (cytosol)
   Genes: g.208271.CDS.2675

4. Hexokinase (D-Glucosamine:ATP), EC 2.7.1.1, 2.7.1.8
   ATP + D-Glucosamine => ADP + D-Glucosamine 6-phosphate + H+  (cytosol)
   Genes: g.208271.CDS.668

5. Glucosamine-6-Phosphate Deaminase, EC 3.5.99.6
   D-Glucosamine 6-phosphate + H2O => D-Fructose 6-phosphate + Ammonium  (cytosol)
   Genes: g.208271.CDS.241

6. Glutamine-Fructose-6-Phosphate Transaminase, EC 2.6.1.16
   D-Fructose 6-phosphate + L-glutamine => D-Glucosamine 6-phosphate + L-glutamate(1-)  (cytosol)
   Genes: g.208271.CDS.215

7. Phosphoacetylglucosamine Mutase, EC 5.4.2.3
   N-acetyl-D-glucosamine 6-phosphate(2-) <=> N-Acetyl-D-glucosamine 1-phosphate  (cytosol)
   Genes: g.208271.CDS.1303

8. UDP-N-Acetylglucosamine Diphosphorylase, EC 2.7.7.23
   N-Acetyl-D-glucosamine 1-phosphate + H+ + UTP => Diphosphate + UDP-N-acetyl-alpha-D-glucosamine(2-)  (cytosol)
   Genes: ((g.208271.CDS.2526 or g.208271.CDS.2716) and (g.208271.CDS.2526 or g.208271.CDS.2716)) or g.208271.CDS.493

9. UDP-N-acetylglucosamine 2-epimerase, EC 5.1.3.14
   UDP-N-acetyl-alpha-D-glucosamine(2-) <=> UDP-N-acetyl-D-mannosamine  (cytosol)
   Genes: g.208271.CDS.202

10. beta-1,4-N-acetylmannosaminyltransferase
   UDP-N-acetyl-D-mannosamine + Undecaprenyl diphospho N-acetyl-glucosamine <=> N-Acetyl-beta-D-mannosaminyl-1,4-N-acetyl-D- glucosaminyldiphosphoundecaprenol + H+ + UDP  (cytosol)
   Genes: unknown gene

11. UDP-N-acetyl-D-glucosamine 2-epimerase (Hydrolysis), EC 3.2.1.183, 5.1.3.14, 5.1.3.7
   H2O + UDP-N-acetyl-alpha-D-glucosamine(2-) <=> N-acetyl-D-mannosamine + H+ + UDP  (cytosol)
   Genes: g.208271.CDS.202

12. N-Acetyl-D-Mannosamine Kinase, EC 2.7.1.60
   N-acetyl-D-mannosamine + ATP => N-acetyl-D-mannosamine 6-phosphate(2-) + ADP + H+  (cytosol)
   Genes: g.208271.CDS.531 or g.208271.CDS.1350

13. N-acetylmannosamine 6-phosphate epimerase, EC 5.1.3.9
   N-acetyl-D-mannosamine 6-phosphate(2-) <=> N-acetyl-D-glucosamine 6-phosphate(2-)  (cytosol)
   Genes: g.208271.CDS.3395

14. N-Acetylglucosamine-6-Phosphate Deacetylase, EC 3.5.1.25
   N-acetyl-D-glucosamine 6-phosphate(2-) + H2O => acetate + D-Glucosamine 6-phosphate  (cytosol)
   Genes: g.208271.CDS.416

15. UDP-N-Acetylglucosamine 4-Epimerase, EC 5.1.3.2, 5.1.3.7
   UDP-N-acetyl-alpha-D-glucosamine(2-) <=> UDP-N-acetyl-D-galactosamine(2-)  (cytosol)
   Genes: g.208271.CDS.2193 or g.208271.CDS.1891

16. UDP-N-acetylglucosamine 1-carboxyvinyltransferase (EC 2.5.1.7)
   Phosphoenolpyruvate + UDP-N-acetyl-alpha-D-glucosamine(2-) <=> phosphate + UDP-N-acetyl-3-O-(1-carboxyvinyl)-D-glucosamine  (cytosol)
   Genes: g.208271.CDS.2313 or g.208271.CDS.2276 or g.208271.CDS.593 or g.208271.CDS.568

Genes: g.208271.CDS.1303, g.208271.CDS.416, g.208271.CDS.2886, g.208271.CDS.3395, g.208271.CDS.531, g.208271.CDS.1350, g.208271.CDS.750, g.208271.CDS.2675, g.208271.CDS.241, g.208271.CDS.215, g.208271.CDS.668, g.208271.CDS.202, g.208271.CDS.2193, g.208271.CDS.1891, g.208271.CDS.2313, g.208271.CDS.2276, g.208271.CDS.593, g.208271.CDS.568, g.208271.CDS.2526, g.208271.CDS.2716, g.208271.CDS.493

Subsystem: Aminosugar metabolism